The Consensus Genome-Scale Metabolic Model of Yeast (hongzhonglu/digital_cell_course): Valine, leucine and isoleucine metabolism
Organism: Saccharomyces cerevisiae S288C
20 reactions and 10 genes.

reaction | equation | compartment | EC | gene rule | PMID
2-aceto-2-hydroxybutanoate synthase | 2-oxobutanoate + H+ + pyruvate → (S)-2-acetyl-2-hydroxybutanoate + CO2 | mitochondrion | 2.2.1.6 | (ILV6 and ILV2) or ILV2 | 8972574
ketol-acid reductoisomerase (2-aceto-2-hydroxybutanoate) | (S)-2-acetyl-2-hydroxybutanoate + H+ + NADPH → (2R,3R)-2,3-dihydroxy-3-methylpentanoate + NADP(+) | mitochondrion | 1.1.1.86 | ILV5 | 3027658
dihydroxy-acid dehydratase (2,3-dihydroxy-3-methylpentanoate) | (2R,3R)-2,3-dihydroxy-3-methylpentanoate → (S)-3-methyl-2-oxopentanoate + H2O | mitochondrion | 4.2.1.9 | ILV3 | 14576278
isoleucine transaminase | 2-oxoglutarate + L-isoleucine ⇌ (S)-3-methyl-2-oxopentanoate + L-glutamate | mitochondrion | 2.6.1.42 | BAT1 | 8798704
leucine transaminase | 2-oxoglutarate + L-leucine ⇌ 4-methyl-2-oxopentanoate + L-glutamate | mitochondrion | 2.6.1.42 | BAT1 | 8798704
valine transaminase, mitochondiral | 2-oxoglutarate + L-valine ⇌ 3-methyl-2-oxobutanoate + L-glutamate | mitochondrion | 2.6.1.42 | BAT1 | 9748245
2-isopropylmalate synthase | 3-methyl-2-oxobutanoate + acetyl-CoA + H2O → 2-isopropylmalate + CoA + H+ | mitochondrion | 2.3.3.13 | LEU4 | 6090272
2-oxo-4-methyl-3-carboxypentanoate decarboxylation | (2S)-2-isopropyl-3-oxosuccinate + H+ → 4-methyl-2-oxopentanoate + CO2 | mitochondrion | 2.6.1.42 | - | -
3-isopropylmalate dehydratase | (2R,3S)-3-isopropylmalate ⇌ 2-isopropylmaleic acid + H2O | cytoplasm | 4.2.1.33 | LEU1 | 3071717
2-isopropylmalate hydratase | 2-isopropylmaleic acid + H2O ⇌ 2-isopropylmalate | cytoplasm | 4.2.1.33 | LEU1 | 3071717
3-isopropylmalate dehydrogenase | (2R,3S)-3-isopropylmalate + NAD → (2S)-2-isopropyl-3-oxosuccinate + H+ + NADH | cytoplasm | 1.1.1.85 | LEU2 | 6297759
2-oxo-4-methyl-3-carboxypentanoate decarboxylation | (2S)-2-isopropyl-3-oxosuccinate + H+ → 4-methyl-2-oxopentanoate + CO2 | cytoplasm | 2.6.1.42 | - | -
leucine transaminase | 2-oxoglutarate + L-leucine ⇌ 4-methyl-2-oxopentanoate + L-glutamate | cytoplasm | 2.6.1.42 | BAT2 | 9748245
isoleucine transaminase | 2-oxoglutarate + L-isoleucine ⇌ (S)-3-methyl-2-oxopentanoate + L-glutamate | cytoplasm | 2.6.1.42 | BAT2 | 8798704
valine transaminase | 2-oxoglutarate + L-valine ⇌ 3-methyl-2-oxobutanoate + L-glutamate | cytoplasm | 2.6.1.42 | BAT2 | 9748245
2-isopropylmalate synthase | 3-methyl-2-oxobutanoate + acetyl-CoA + H2O → 2-isopropylmalate + CoA + H+ | cytoplasm | 2.3.3.13 | LEU4 or LEU9 | 6090272
acetolactate synthase | H+ + 2 pyruvate → 2-acetyllactic acid + CO2 | mitochondrion | 2.2.1.6 | (ILV6 and ILV2) or ILV2 | 8972574
acetohydroxy acid isomeroreductase | 2-acetyllactic acid + H+ + NADPH → (R)-2,3-dihydroxy-3-methylbutanoate + NADP(+) | mitochondrion | 1.1.1.86 | ILV5 | 8972574
dihydroxy-acid dehydratase (2,3-dihydroxy-3-methylbutanoate) | (R)-2,3-dihydroxy-3-methylbutanoate → 3-methyl-2-oxobutanoate + H2O | mitochondrion | 4.2.1.9 | ILV3 | 14576278
(2R,3S)-3-methylmalate:NAD+ oxidoreductase | NAD + (2R,3S)-3-methylmalate → 2-oxobutanoate + CO2 + NADH | cytoplasm | 1.1.1.-, 1.1.1.85 | - | -